IAI1 (PaulineGHG/aucomana): luteolin triglucuronide degradation
Organism: an organism or community that the file does not name
3 reactions and 3 genes.

reaction | equation | compartment | EC | gene rule | PMID
RXN-15289: luteolin triglucoronide β-glucuronidase | luteolin 7-O-[β-D-glucosyluronate-(1,2)-β-D-glucosiduronate]-4'-O-β-D-glucosiduronate + H2O -> luteolin 7-O-β-D-diglucuronide + β-D-glucuronate | cytosol | - | ECIAI1_1668 | -
RXN-15288: luteolin-7-O-diglucuronide peroxidase | 2 luteolin 7-O-β-D-diglucuronide + hydrogen peroxide -> 2 a radical of luteolin-7-O-diglucuronide + 2 H2O | cytosol | - | (ECIAI1_2531) or (ECIAI1_4151) | -
RXN-15291: luteolin monoglucuronide β-glucuronidase | luteolin 7-O-β-D-glucuronide + H2O -> luteolin + β-D-glucuronate + H+ | cytosol | - | ECIAI1_1668 | -

Genes: ECIAI1_2531, ECIAI1_4151, ECIAI1_1668